AGORA2 Helicobacter pylori Hp P 15: Drug metabolism
Organism: Helicobacter pylori Hp P 15
4 reactions and 1 gene.
Reactions are grouped by the subsystem they have in other AGORA2 strains.

reaction | equation | compartment | EC | gene rule | PMID
Chloramphenicol Microbiota nitroreduction | Chloramphenicol + H+ + NADPH ⇌ H2O + NADP+ + Nitrosochloramphenicol | cytoplasm | - | 992080.3.962.peg | -
Cytochrome Cbb3 oxidase (Ubiquinol), periplasmatic | 4 H+ [cytoplasm] + 0.5 O2 [cytoplasm] + Ubiquinol-8 [cytoplasm] → H2O [cytoplasm] + 4 H+ [periplasm] + Ubiquinone-8 [cytoplasm] | several | - | - | -
Clonazepam Microbiota nitroreduction | Clonazepam + 3 H+ + 3 NADPH ⇌ 7-Aminoclonazepam + 2 H2O + 3 NADP+ | cytoplasm | - | 992080.3.962.peg | -
Nitrazepam Microbiota nitroreduction | 3 H+ + 3 NADPH + Nitrazepam, Benzalin, Neozepam ⇌ 7-Amino Nitrozepam + 2 H2O + 3 NADP+ | cytoplasm | - | 992080.3.962.peg | -